Cardiolipin Biosynthesis CL(22:5(7Z,10Z,13Z,16Z,19Z)/16:1(9Z)/22:5(7Z,10Z,13Z,16Z,19Z)/18:1(11Z)) (SMP0080251, PW081267)

Organism: Bos taurus
Category: Metabolic

Description
Cardiolipin (CL) is an important component of the inner mitochondrial membrane where it constitutes about 20% of the total lipid composition. It is essential for the optimal function of numerous enzymes that are involved in mitochondrial energy metabolism. (Wikipedia) Cardiolipin biosynthesis occurs mainly in the mitochondria, but there also exists an alternative synthesis route for CDP-diacylglycerol that takes place in the endoplasmic reticulum. This second route may supplement this pathway. All membrane-localized enzymes are coloured dark green in the image. First, dihydroxyacetone phosphate (or glycerone phosphate) from glycolysis is used by the cytosolic enzyme glycerol-3-phosphate dehydrogenase [NAD(+)] to synthesize sn-glycerol 3-phosphate. Second, the mitochondrial outer membrane enzyme glycerol-3-phosphate acyltransferase esterifies an acyl-group to the sn-1 position of sn-glycerol 3-phosphate to form 1-acyl-sn-glycerol 3-phosphate (lysophosphatidic acid or LPA). Third, the enzyme 1-acyl-sn-glycerol-3-phosphate acyltransferase converts LPA into phosphatidic acid (PA or 1,2-diacyl-sn-glycerol 3-phosphate) by esterifying an acyl-group to the sn-2 position of the glycerol backbone. PA is then transferred to the inner mitochondrial membrane to continue cardiolipin synthesis. Fourth, magnesium-dependent phosphatidate cytidylyltransferase catalyzes the conversion of PA into CDP-diacylglycerol. Fifth, CDP-diacylglycerol--glycerol-3-phosphate 3-phosphatidyltransferase synthesizes phosphatidylglycerophosphate (PGP). Sixth, phosphatidylglycerophosphatase and protein-tyrosine phosphatase dephosphorylates PGP to form phosphatidylglycerol (PG). Last, cardiolipin synthase catalyzes the synthesis of cardiolipin by transferring a phosphatidyl group from a second CDP-diacylglycerol to PG. It requires a divalent metal cation cofactor.

Reactions
1. NADH + Dihydroxyacetone phosphate + Hydrogen Ion => NAD + Glycerol 3-phosphate; enzyme: Glycerol-3-phosphate dehydrogenase [NAD(+)], cytoplasmic (GPD1)
2. Clupanodonoyl-CoA + Glycerol 3-phosphate => Coenzyme A + LPA(22:5(7Z,10Z,13Z,16Z,19Z)/0:0); enzyme: Dihydroxyacetone phosphate acyltransferase (GNPAT)
3. LPA(22:5(7Z,10Z,13Z,16Z,19Z)/0:0) + Palmitoleyl-CoA => Coenzyme A + PA(22:5(7Z,10Z,13Z,16Z,19Z)/16:1(9Z)); enzyme: 1-acyl-sn-glycerol-3-phosphate acyltransferase delta (AGPAT4)
4. Transport: PA(22:5(7Z,10Z,13Z,16Z,19Z)/16:1(9Z)) [Mitochondrial Outer Membrane] => PA(22:5(7Z,10Z,13Z,16Z,19Z)/16:1(9Z)) [Mitochondrial Inner Membrane]
5. Cytidine triphosphate + PA(22:5(7Z,10Z,13Z,16Z,19Z)/16:1(9Z)) => Pyrophosphate + CDP-DG(22:5(7Z,10Z,13Z,16Z,19Z)/16:1(9Z)); enzyme: Phosphatidate cytidylyltransferase 2 (CDS2); EC 2.7.7.41
6. Glycerol 3-phosphate + CDP-DG(22:5(7Z,10Z,13Z,16Z,19Z)/16:1(9Z)) => Cytidine monophosphate + PGP(22:5(7Z,10Z,13Z,16Z,19Z)/16:1(9Z)); enzyme: CDP-diacylglycerol--glycerol-3-phosphate 3-phosphatidyltransferase, mitochondrial (PGS1); EC 2.7.8.5
7. Water + PGP(22:5(7Z,10Z,13Z,16Z,19Z)/16:1(9Z)) => PG(22:5(7Z,10Z,13Z,16Z,19Z)/16:1(9Z)) + Phosphate; enzyme: Protein tyrosine phosphatase, mitochondrial 1 (PTPMT1)
8. CDP-DG(22:5(7Z,10Z,13Z,16Z,19Z)/18:1(11Z)) + PG(22:5(7Z,10Z,13Z,16Z,19Z)/16:1(9Z)) => Cytidine monophosphate + CL(22:5(7Z,10Z,13Z,16Z,19Z)/16:1(9Z)/22:5(7Z,10Z,13Z,16Z,19Z)/18:1(11Z)); enzyme: CRLS1 protein (CRLS1)

Linked pathways
Glycolysis via Dihydroxyacetone phosphate

Proteins
Glycerol-3-phosphate dehydrogenase [NAD(+)], cytoplasmic (GPD1, Q5EA88); Phosphatidate cytidylyltransferase 2 (CDS2, A0JNC1); Dihydroxyacetone phosphate acyltransferase (GNPAT, A4IF87); CDP-diacylglycerol--glycerol-3-phosphate 3-phosphatidyltransferase, mitochondrial (PGS1, Q2KJ28); CRLS1 protein (CRLS1, A5PJS7); Protein tyrosine phosphatase, mitochondrial 1 (PTPMT1, Q2NKZ7); 1-acyl-sn-glycerol-3-phosphate acyltransferase delta (AGPAT4, Q5E9R2)

Metabolites
CDP-DG(22:5(7Z,10Z,13Z,16Z,19Z)/16:1(9Z)); CDP-DG(22:5(7Z,10Z,13Z,16Z,19Z)/18:1(11Z)); CL(22:5(7Z,10Z,13Z,16Z,19Z)/16:1(9Z)/22:5(7Z,10Z,13Z,16Z,19Z)/18:1(11Z)); Clupanodonoyl-CoA; Coenzyme A; Cytidine monophosphate; Cytidine triphosphate; Dihydroxyacetone phosphate; Glycerol 3-phosphate; Hydrogen Ion; LPA(22:5(7Z,10Z,13Z,16Z,19Z)/0:0); NAD; NADH; PA(22:5(7Z,10Z,13Z,16Z,19Z)/16:1(9Z)); PG(22:5(7Z,10Z,13Z,16Z,19Z)/16:1(9Z)); PGP(22:5(7Z,10Z,13Z,16Z,19Z)/16:1(9Z)); Palmitoleyl-CoA; Phosphate; Pyrophosphate; Water